Terpenoid backbone biosynthesis in Salmonella enterica subsp enterica serovar Typhimurium str STm10
Subsystem of AGORA2 Salmonella enterica subsp enterica serovar Typhimurium str STm10, a genome-scale metabolic model of Salmonella enterica subsp enterica serovar Typhimurium str STm10, version 2.01. It holds 19 reactions and 18 genes.

- Glyceraldehyde 3-phosphate + proton + Pyruvate => Carbon dioxide + 1-deoxy-D-xylulose 5-phosphate in the cytosol. 1-deoxy-D-xylulose 5-phosphate synthase (EC 4.1.3.37), encoded by 1218150.3.401.peg. MetaNetX MNXR55306.
- 1-deoxy-D-xylulose 5-phosphate + proton + Nicotinamide adenine dinucleotide phosphate - reduced <=> 2-C-methyl-D-erythritol 4-phosphate + Nicotinamide adenine dinucleotide phosphate in the cytosol. 1-deoxy-D-xylulose reductoisomerase, reversible (EC 1.1.1.267), encoded by B578_RS32065 or WP_000811905.1. MetaNetX MNXR1818.
- 2-C-methyl-D-erythritol 4-phosphate + CTP + proton => 4-(cytidine 5-diphospho)-2-C-methyl-D-erythritol + Diphosphate in the cytosol. 2-C-methyl-D-erythritol 4-phosphate cytidylyltransferase (EC 2.7.7.60), encoded by B578_RS49025 or WP_000741650.1. MetaNetX MNXR69431.
- 4-(cytidine 5-diphospho)-2-C-methyl-D-erythritol + ATP => 2-phospho-4-(cytidine 5-diphospho)-2-C-methyl-D-erythritol + ADP + proton in the cytosol. 4-(cytidine 5-diphospho)-2-C-methyl-D-erythritol kinase (EC 2.7.1.148), encoded by B578_RS46335. MetaNetX MNXR1102.
- 2-phospho-4-(cytidine 5-diphospho)-2-C-methyl-D-erythritol => 2-C-methyl-D-erythritol 2,4-cyclodiphosphate + CMP in the cytosol. 2-C-methyl-D-erythritol 2,4-cyclodiphosphate synthase (EC 4.6.1.12), encoded by WP_001219245.1 or B578_RS49030. MetaNetX MNXR3474.
- 2-C-methyl-D-erythritol 2,4-cyclodiphosphate + Nicotinamide adenine dinucleotide - reduced => 1-hydroxy-2-methyl-2-(E)-butenyl 4-diphosphate + Water + Nicotinamide adenine dinucleotide in the cytosol. 2C-methyl-D-erythritol 2,4 cyclodiphosphate dehydratase (EC 1.17.7.1), encoded by B578_RS47620. MetaNetX MNXR55700.
- 1-hydroxy-2-methyl-2-(E)-butenyl 4-diphosphate + proton + Nicotinamide adenine dinucleotide - reduced => Dimethylallyl diphosphate + Water + Nicotinamide adenine dinucleotide in the cytosol. 1-hydroxy-2-methyl-2-(E)-butenyl 4-diphosphate reductase (dmpp) (EC 1.17.1.2), encoded by B578_RS29930 or WP_001166422.1. MetaNetX MNXR68731.
- Aspulvinone E + 2 Dimethylallyl diphosphate <=> Aspulvinone H + 2 Diphosphate in the cytosol. Dimethylallyl-diphosphate:aspulvinone-E dimethylallyltransferase, encoded by B578_RS29185.
- 1-hydroxy-2-methyl-2-(E)-butenyl 4-diphosphate + proton + Nicotinamide adenine dinucleotide phosphate - reduced <=> Dimethylallyl diphosphate + Water + Nicotinamide adenine dinucleotide phosphate in the cytosol. 4-hydroxy-3-methylbut-2-enyl diphosphate reductase (NADP), reversible (EC 1.17.1.2), encoded by WP_001166422.1 or B578_RS29930. MetaNetX MNXR71767.
- Dimethylallyl diphosphate + Leachianone G <=> Diphosphate + Sophoraflavanone G in the cytosol. dimethylallyl-diphosphate:leachianone-G 2-dimethylallyltransferase, encoded by B578_RS34055.
- Dimethylallyl diphosphate + Naringenin <=> Flavaprenin + Diphosphate in the cytosol. dimethylallyl-diphosphate:naringenin 8-dimethylallyltransferase, encoded by WP_000139639.1 or B578_RS47310.
- 1-hydroxy-2-methyl-2-(E)-butenyl 4-diphosphate + proton + Nicotinamide adenine dinucleotide - reduced => Water + Isopentenyl diphosphate + Nicotinamide adenine dinucleotide in the cytosol. 1-hydroxy-2-methyl-2-(E)-butenyl 4-diphosphate reductase (ipdp) (EC 1.17.1.2), encoded by B578_RS29930 or WP_001166422.1. MetaNetX MNXR55660.
- 2-trans,6-trans,10-trans-geranylgeranyl diphosphate(3-) + Isopentenyl diphosphate => all-trans-Pentaprenyl diphosphate + Diphosphate in the cytosol. geranylgeranyltranstransferase (EC 2.5.1.81), encoded by WP_001047354.1 or B578_RS47990. MetaNetX MNXR71442.
- Isopentenyl diphosphate + all-trans-Pentaprenyl diphosphate => all-trans-Hexaprenyl diphosphate + Diphosphate in the cytosol. trans-pentaprenyltranstransferase (EC 2.5.1.90), encoded by WP_001047354.1 or B578_RS47990. MetaNetX MNXR74519.
- all-trans-Hexaprenyl diphosphate + Isopentenyl diphosphate => all-trans-Heptaprenyl diphosphate + Diphosphate in the cytosol. trans-hexaprenyltranstransferase (EC 2.5.1.30), encoded by WP_001047354.1 or B578_RS47990. MetaNetX MNXR69238.
- all-trans-Heptaprenyl diphosphate + Isopentenyl diphosphate => all-trans-Octaprenyl diphosphate + Diphosphate in the cytosol. all-trans-Heptaprenyltransferase (EC 2.5.1.90), encoded by WP_001047354.1 or B578_RS47990. MetaNetX MNXR74518.
- 1-hydroxy-2-methyl-2-(E)-butenyl 4-diphosphate + proton + Nicotinamide adenine dinucleotide phosphate - reduced => Water + Isopentenyl diphosphate + Nicotinamide adenine dinucleotide phosphate in the cytosol. isopentenyl-diphosphateNAD(P)+ oxidoreductase (EC 1.17.1.2), encoded by WP_001166422.1 or B578_RS29930. MetaNetX MNXR57060.
- Water + O2 + Prenyl-L-cysteine => L-cysteine + Hydrogen peroxide + Prenal in the cytosol. S-prenyl-L-cysteine:oxygen oxidoreductase, encoded by WP_000051472.1.
- 4-hydroxybenzoate + all-trans-Nonaprenyl diphosphate; solanesyl diphosphate <=> Nonaprenyl-4-hydroxybenzoate + Diphosphate in the cytosol. solanesyl-diphosphate:4-hydroxybenzoate nonaprenyltransferase, encoded by B578_RS29185.

Genes: B578_RS46335, B578_RS29185, B578_RS29930, WP_001166422.1, B578_RS32065, WP_000811905.1, 1218150.3.401.peg, WP_001047354.1, B578_RS47990, B578_RS34055, B578_RS47620, WP_001219245.1, B578_RS49030, B578_RS49025, WP_000741650.1, WP_000139639.1, B578_RS47310, WP_000051472.1